BiGGr 364106_46: genome-scale metabolic model of Escherichia coli UTI89 (genome 364106.46)
A strain model in the BiGGr repository.

The model has 2733 reactions, 1946 metabolites and 1432 genes. Metabolites by compartment: cytosol 1137, periplasm 467, extracellular space 342.
The model file names no subsystems; reactions are grouped by the subsystem or pathway that their identifiers have in BiGG, VMH, KEGG or MetaCyc, so a group may be only a fragment of its pathway.

Subsystems (reactions, genes):
- Reactions with no subsystem: 580, 248
- Exchange and demand reactions: 337, 0
- Transport, Inner Membrane: 301, 250
- Transport, Outer Membrane Porin: 268, 8
- Alternate Carbon Metabolism: 208, 175
- Cofactor and Prosthetic Group Biosynthesis: 145, 131
- Transport: 132, 102
- Nucleotide Salvage Pathway: 128, 82
- Inorganic Ion Transport and Metabolism: 68, 68
- Cell Envelope Biosynthesis: 54, 40
- Oxidative Phosphorylation: 49, 95
- Glycerophospholipid metabolism: 39, 11
- Transport, Outer Membrane: 39, 21
- Arginine and proline metabolism: 38, 39
- Membrane Lipid Metabolism: 29, 10
- Purine and Pyrimidine Biosynthesis: 26, 21
- Tyrosine, Tryptophan, and Phenylalanine Metabolism: 24, 24
- Lipopolysaccharide Biosynthesis / Recycling: 22, 23
- Threonine and Lysine Metabolism: 19, 24
- Glycolysis / Gluconeogenesis: 18, 31
- Glycine and Serine Metabolism: 18, 20
- Valine, leucine, and isoleucine metabolism: 16, 15
- Nitrogen metabolism: 14, 10
- Methionine Metabolism: 14, 9
- Citric Acid Cycle: 12, 21
- Cysteine Metabolism: 12, 20
- Pentose phosphate pathway: 12, 14
- Nucleotide Metabolism: 9, 9
- Pyruvate metabolism: 9, 23
- Methylglyoxal Metabolism: 9, 12
- Alanine and Aspartate Metabolism: 8, 12
- Histidine metabolism: 8, 9
- Metabolite Repair: 8, 2
- Anaplerotic Reactions: 7, 10
- Folate Metabolism: 7, 8
- Cofactor and Prosthetic Group Metabolism: 5, 7
- Glyoxylate Metabolism: 5, 4
- Murein Recycling: 5, 5
- Glutamate metabolism: 4, 6
- Purine metabolism: 3, 2
- Amino Acid Metabolism: 2, 2
- Carbohydrates and related molecules: 2, 4
- Alternate Carbon: 2, 1
- Inorganic polyphosphates metabolism: 1, 3
- Vitamins & Cofactor Biosynthesis: 1, 1
- Nicotinate and nicotinamide metabolism: 1, 2
- Cell Wall/Membrane/Envelope Metabolism: 1, 1
- Folate biosynthesis: 1, 1
- Nucleotides and nucleic acids: 1, 0
- Carbohydrate Metabolism: 1, 1
- Pyrimidine metabolism: 1, 2
- Glycine, serine and threonine metabolism: 1, 1
- Alternate Carbon and Nitrogen source, Amines and Polyamines Metabolism: 1, 1
- Galactose metabolism: 1, 1
- Amino acids and related molecules: 1, 1
- ROS Detoxification: 1, 2
- Other Amino Acid Metabolism: 1, 1
- Biomass and maintenance functions: 1, 0
- Glutathione metabolism: 1, 1
- Vitamin B6 metabolism: 1, 1
- Benzoate degradation: 1, 1

Biomass reaction Biomass reaction: 0.000223 (6R)-10-formyltetrahydrofolate(2-) [cytosol] + 2.6e-05 di-mu-sulfido-diiron(2+) [cytosol] + 0.000223 3-(all-trans-octaprenyl)benzene-1,2-diol [cytosol] + 0.00026 tetra-mu3-sulfido-tetrairon(2+) [cytosol] + 0.513689 L-alanine [cytosol] + 0.000223 (S)-S-adenosyl-L-methionine [cytosol] + 0.295792 L-argininium(1+) [cytosol] + 0.241055 L-asparagine [cytosol] + 0.241055 L-aspartate(1-) [cytosol] + 75.5522 ATP(4-) [cytosol] + 2e-06 biotinate [cytosol] + 0.005205 calcium(2+) [cytosol] + 0.005205 chloride [cytosol] + 0.000576 coenzyme A(4-) [cytosol] + 2.5e-05 cobalt(2+) [cytosol] + 0.133508 CTP(4-) [cytosol] + 0.000709 copper(2+) [cytosol] + 0.09158 L-cysteine zwitterion [cytosol] + 0.026166 dATP(4-) [cytosol] + 0.027017 dCTP(4-) [cytosol] + 0.027017 dGTP(4-) [cytosol] + 0.026166 dTTP(4-) [cytosol] + 0.000223 Flavin adenine dinucleotide oxidized [cytosol] + 0.006715 iron(2+) [cytosol] + 0.007808 iron(3+) [cytosol] + 0.26316 L-glutamine [cytosol] + 0.26316 L-glutamate(1-) [cytosol] + 0.612638 glycine [cytosol] + 0.215096 GTP(4-) [cytosol] + 70.0288 water [cytosol] + 0.094738 L-histidine zwitterion [cytosol] + 0.290529 L-isoleucine zwitterion [cytosol] + 0.195193 potassium(1+) [cytosol] + 0.019456 (KDO)2-lipid IVA(6-) [extracellular space] + 0.450531 L-leucine zwitterion [cytosol] + 0.343161 L-lysinium(1+) [cytosol] + 0.153686 L-methionine [cytosol] + 0.008675 magnesium(2+) [cytosol] + 0.000223 (6R)-5,10-methylenetetrahydrofolate(2-) [cytosol] + 0.000691 manganese(2+) [cytosol] + 7e-06 molybdate [cytosol] + 0.013894 Two disacharide linked murein units, pentapeptide crosslinked tetrapeptide (A2pm->D-ala) (middle of chain) [periplasm] + 0.001831 NAD(1-) [cytosol] + 0.000447 NADP(3-) [cytosol] + 0.013013 ammonium [cytosol] + 0.000323 nickel(2+) [cytosol] + 0.063814 1,2-dihexadecanoyl-sn-glycero-3-phosphoethanolamine zwitterion [periplasm] + 0.075214 Phosphatidylethanolamine (dihexadec-9enoyl, n-C16:1) [periplasm] + 0.185265 L-phenylalanine zwitterion [cytosol] + 0.000223 ferroheme b(2-) [cytosol] + 0.221055 L-proline [cytosol] + 0.000223 pyridoxal 5'-phosphate(2-) [cytosol] + 0.000223 riboflavin [cytosol] + 0.215792 L-serine [cytosol] + 0.000223 siroheme(8-) [cytosol] + 0.004338 sulfate [cytosol] + 9.8e-05 succinyl-CoA(5-) [cytosol] + 0.000223 (6S)-5,6,7,8-tetrahydrofolate(2-) [cytosol] + 0.000223 thiamine(1+) diphosphate(3-) [cytosol] + 0.253687 L-threonine zwitterion [cytosol] + 0.056843 L-tryptophan zwitterion [cytosol] + 0.137896 L-tyrosine [cytosol] + 5.5e-05 ditrans,polycis-undecaprenyl diphosphate(3-) [cytosol] + 0.144104 UTP(4-) [cytosol] + 0.423162 L-valine zwitterion [cytosol] + 0.000341 zinc(2+) [cytosol] => 75.3772 ADP(3-) [cytosol] + 75.3772 hydron [cytosol] + 75.3732 hydrogenphosphate [cytosol] + 0.773903 diphosphate(3-) [cytosol]

Biomass reaction Biomass reaction: 0.000223 (6R)-10-formyltetrahydrofolate(2-) [cytosol] + 0.000223 2-demethylmenaquinol-8 [cytosol] + 2.5e-05 di-mu-sulfido-diiron(2+) [cytosol] + 0.000248 tetra-mu3-sulfido-tetrairon(2+) [cytosol] + 0.000223 5-Methyltetrahydrofolate [cytosol] + 0.000279 acetyl-CoA(4-) [cytosol] + 0.000223 cobamamide [cytosol] + 0.499149 L-alanine [cytosol] + 0.000223 (S)-S-adenosyl-L-methionine [cytosol] + 0.28742 L-argininium(1+) [cytosol] + 0.234232 L-asparagine [cytosol] + 0.234232 L-aspartate(1-) [cytosol] + 75.5522 ATP(4-) [cytosol] + 2e-06 biotinate [cytosol] + 0.004952 calcium(2+) [cytosol] + 0.000223 chorismate(2-) [cytosol] + 0.004952 chloride [cytosol] + 0.002944 Cardiolipin (tetrahexadecanoyl, n-C16:0) [periplasm] + 0.00229 Cardiolipin (tetrahexadec-9-enoyl, n-C16:1) [periplasm] + 0.00118 Cardiolipin (tetraoctadec-11-enoyl, n-C18:1) [periplasm] + 0.000168 coenzyme A(4-) [cytosol] + 2.4e-05 cobalt(2+) [cytosol] + 0.008151 Core oligosaccharide lipid A [extracellular space] + 0.129799 CTP(4-) [cytosol] + 0.000674 copper(2+) [cytosol] + 0.088988 L-cysteine zwitterion [cytosol] + 0.024805 dATP(4-) [cytosol] + 0.025612 dCTP(4-) [cytosol] + 0.025612 dGTP(4-) [cytosol] + 0.024805 dTTP(4-) [cytosol] + 0.000223 enterobactin [cytosol] + 0.000223 Flavin adenine dinucleotide oxidized [cytosol] + 0.006388 iron(2+) [cytosol] + 0.007428 iron(3+) [cytosol] + 0.255712 L-glutamine [cytosol] + 0.255712 L-glutamate(1-) [cytosol] + 0.595297 glycine [cytosol] + 0.154187 Glycogen [cytosol] + 0.000223 glutathionate(1-) [cytosol] + 0.209121 GTP(4-) [cytosol] + 70.0288 water [cytosol] + 0.000223 ferroheme o(2-) [cytosol] + 0.092056 L-histidine zwitterion [cytosol] + 0.282306 L-isoleucine zwitterion [cytosol] + 0.18569 potassium(1+) [cytosol] + 0.437778 L-leucine zwitterion [cytosol] + 3e-06 Lipoate (protein bound) [cytosol] + 0.333448 L-lysinium(1+) [cytosol] + 3.1e-05 malonyl-CoA(5-) [cytosol] + 0.149336 L-methionine [cytosol] + 0.008253 magnesium(2+) [cytosol] + 0.000223 (6R)-5,10-methylenetetrahydrofolate(2-) [cytosol] + 0.000658 manganese(2+) [cytosol] + 7e-06 molybdate [cytosol] + 7e-06 Molybdopterin cytosine dinucleotide [cytosol] + 7e-06 Molybdopterin guanine dinucleotide [cytosol] + 0.000223 menaquinol-8 [cytosol] + 0.001345 Two linked disacharide tripeptide murein units (uncrosslinked, middle of chain) [periplasm] + 0.000605 Two disacharide linked murein units, tripeptide crosslinked tetrapeptide (A2pm->D-ala) (middle of chain) [periplasm] + 0.005381 Two linked disacharide tetrapeptide murein units (uncrosslinked, middle of chain) [periplasm] + 0.005448 Two disacharide linked murein units, tetrapeptide corsslinked tetrapeptide (A2pm->D-ala) (middle of chain) [periplasm] + 0.000673 Three disacharide linked murein units (tetrapeptide crosslinked tetrapeptide (A2pm->D-ala) & tetrapeptide corsslinked tetrapeptide (A2pm->D-ala)) (middle of chain) [periplasm] + 0.001787 NAD(1-) [cytosol] + 4.5e-05 NADH(2-) [cytosol] + 0.000112 NADP(3-) [cytosol] + 0.000335 NADPH(4-) [cytosol] + 0.012379 ammonium [cytosol] + 0.000307 nickel(2+) [cytosol] + 0.044164 1,2-dihexadecanoyl-sn-glycero-3-phosphoethanolamine zwitterion [periplasm] + 0.03435 Phosphatidylethanolamine (dihexadec-9enoyl, n-C16:1) [periplasm] + 0.017704 Phosphatidylethanolamine (dioctadec-11-enoyl, n-C18:1) [periplasm] + 0.010599 Phosphatidylglycerol (dihexadecanoyl, n-C16:0) [periplasm] + 0.008244 Phosphatidylglycerol (dihexadec-9-enoyl, n-C16:1) [periplasm] + 0.004249 Phosphatidylglycerol (dioctadec-11-enoyl, n-C18:1) [periplasm] + 0.180021 L-phenylalanine zwitterion [cytosol] + 0.000223 ferroheme b(2-) [cytosol] + 0.214798 L-proline [cytosol] + 0.03327 1,4-butanediammonium [cytosol] + 0.000223 pyridoxal 5'-phosphate(2-) [cytosol] + 0.000223 ubiquinol-8 [cytosol] + 0.000223 riboflavin [cytosol] + 0.209684 L-serine [cytosol] + 0.000223 siroheme(8-) [cytosol] + 0.004126 sulfate [cytosol] + 0.006744 spermidine(3+) [cytosol] + 9.8e-05 succinyl-CoA(5-) [cytosol] + 0.000223 (6S)-5,6,7,8-tetrahydrofolate(2-) [cytosol] + 0.000223 thiamine(1+) diphosphate(3-) [cytosol] + 0.246506 L-threonine zwitterion [cytosol] + 0.055234 L-tryptophan zwitterion [cytosol] + 0.133993 L-tyrosine [cytosol] + 5.5e-05 ditrans,polycis-undecaprenyl diphosphate(3-) [cytosol] + 0.140101 UTP(4-) [cytosol] + 0.411184 L-valine zwitterion [cytosol] + 0.000324 zinc(2+) [cytosol] => 75.3772 ADP(3-) [cytosol] + 75.3772 hydron [cytosol] + 75.3732 hydrogenphosphate [cytosol] + 0.749831 diphosphate(3-) [cytosol]